Pathway: Glycine, serine and threonine metabolism - Yersinia enterocolitica subsp. palearctica 105.5R(r) (serotype:O:9)
KEGG pathway yep00260
Organism: Yersinia enterocolitica subsp. palearctica 105.5R(r) (serotype:O:9) (Prokaryotes > Bacteria > Enterobacteria > Yersinia)
Derived from the reference map by orthology, which does not show that the pathway is active here.
Class: Metabolism > Amino acid metabolism

## Threonine biosynthesis, aspartate => homoserine => threonine (module M00018, complete in this genome)
Step 1: L-Aspartate => 4-Phospho-L-aspartate. ATP + L-Aspartate <=> ADP + 4-Phospho-L-aspartate (R00480, EC 2.7.2.4). Catalysed by aspartate kinase: YE105_C3589; bifunctional aspartokinase / homoserine dehydrogenase 1: YE105_C0607; bifunctional aspartokinase / homoserine dehydrogenase 2: YE105_C0114.
Step 2: 4-Phospho-L-aspartate => L-Aspartate 4-semialdehyde. L-Aspartate 4-semialdehyde + Orthophosphate + NADP+ <=> 4-Phospho-L-aspartate + NADPH + H+ (R02291, EC 1.2.1.11). Catalysed by aspartate-semialdehyde dehydrogenase: YE105_C3737.
Step 3: L-Aspartate 4-semialdehyde <=> L-Homoserine. L-Homoserine + NAD+ <=> L-Aspartate 4-semialdehyde + NADH + H+ (R01773, EC 1.1.1.3). Catalysed by bifunctional aspartokinase / homoserine dehydrogenase 1: YE105_C0607; bifunctional aspartokinase / homoserine dehydrogenase 2: YE105_C0114. Alternatively: L-Homoserine + NADP+ <=> L-Aspartate 4-semialdehyde + NADPH + H+ (R01775, EC 1.1.1.3). Catalysed by bifunctional aspartokinase / homoserine dehydrogenase 1: YE105_C0607; bifunctional aspartokinase / homoserine dehydrogenase 2: YE105_C0114.
Step 4: L-Homoserine => O-Phospho-L-homoserine. ATP + L-Homoserine <=> ADP + O-Phospho-L-homoserine (R01771, EC 2.7.1.39). Catalysed by homoserine kinase: YE105_C0608.
Step 5: O-Phospho-L-homoserine => L-Threonine. O-Phospho-L-homoserine + H2O <=> L-Threonine + Orthophosphate (R01466, EC 4.2.3.1). Catalysed by threonine synthase: YE105_C0609.

## Serine biosynthesis, glycerate-3P => serine (module M00020, complete in this genome)
Step 1: 3-Phospho-D-glycerate <=> 3-Phosphonooxypyruvate. 3-Phospho-D-glycerate + NAD+ <=> 3-Phosphonooxypyruvate + NADH + H+ (R01513, EC 1.1.1.95). Catalysed by D-3-phosphoglycerate dehydrogenase / 2-oxoglutarate reductase: YE105_C0763.
Step 2: 3-Phosphonooxypyruvate <=> O-Phospho-L-serine. O-Phospho-L-serine + 2-Oxoglutarate <=> 3-Phosphonooxypyruvate + L-Glutamate (R04173, EC 2.6.1.52). Catalysed by phosphoserine aminotransferase: YE105_C2587.
Step 3: O-Phospho-L-serine => L-Serine. O-Phospho-L-serine + H2O <=> L-Serine + Orthophosphate (R00582, EC 3.1.3.3). Catalysed by phosphoserine phosphatase: YE105_C0589.

## Glycine cleavage system (module M00621, complete in this genome)
Step 1: Glycine + Lipoylprotein <=> [Protein]-S8-aminomethyldihydrolipoyllysine + CO2 (R03425, EC 1.4.4.2). Catalysed by glycine cleavage system P protein (glycine dehydrogenase): YE105_C0871.
Step 2: [Protein]-S8-aminomethyldihydrolipoyllysine + Tetrahydrofolate <=> Dihydrolipoylprotein + 5,10-Methylenetetrahydrofolate + Ammonia (R04125, EC 2.1.2.10). Catalysed by glycine cleavage system T protein (aminomethyltransferase): YE105_C0869.
Step 3: Dihydrolipoylprotein => Lipoylprotein. Dihydrolipoylprotein + NAD+ <=> Lipoylprotein + NADH + H+ (R03815, EC 1.8.1.4). Catalysed by dihydrolipoyl dehydrogenase: YE105_C0815, YE105_C0130.
Step 4: From the substrate of step 2: Glycine + Tetrahydrofolate => Ammonia + 5,10-Methylenetetrahydrofolate. Glycine + Tetrahydrofolate + NAD+ <=> 5,10-Methylenetetrahydrofolate + Ammonia + CO2 + NADH + H+ (R01221, EC 1.4.1.27). Catalysed by glycine cleavage system P protein (glycine dehydrogenase): YE105_C0871; dihydrolipoyl dehydrogenase: YE105_C0815, YE105_C0130; glycine cleavage system T protein (aminomethyltransferase): YE105_C0869; glycine cleavage system H protein: YE105_C0870.

## Cysteine biosynthesis, homocysteine + serine => cysteine (module M00338, complete in this genome)
Step 1: L-Serine + L-Homocysteine => L-Cystathionine. L-Serine + L-Homocysteine <=> L-Cystathionine + H2O (R01290, EC 4.2.1.22). Catalysed by cystathionine beta-synthase: YE105_C2644.
Step 2: L-Cystathionine <=> L-Cysteine. L-Cystathionine + H2O <=> L-Cysteine + Ammonia + 2-Oxobutanoate (R01001, EC 4.4.1.1). Catalysed by cystathionine gamma-lyase: YE105_C2645.

## Further reactions
* Glycine <=> L-Serine. 5,10-Methylenetetrahydrofolate + Glycine + H2O <=> Tetrahydrofolate + L-Serine (R00945, EC 2.1.2.1). Catalysed by glycine hydroxymethyltransferase: YE105_C3043.
* L-Serine => Pyruvate. L-Serine <=> Pyruvate + Ammonia (R00220, EC 4.3.1.17, 4.3.1.19). Catalysed by L-serine dehydratase: YE105_C2642, YE105_C2390; threonine dehydratase: YE105_C0364, YE105_C3895, YE105_C0150.
* L-Threonine <=> Glycine. L-Threonine <=> Glycine + Acetaldehyde (R00751, EC 4.1.2.48). Catalysed by threonine aldolase: YE105_C2617.
* Glycine <=> L-2-Amino-3-oxobutanoic acid. Acetyl-CoA + Glycine <=> CoA + L-2-Amino-3-oxobutanoic acid (R00371, EC 2.3.1.29). Catalysed by glycine C-acetyltransferase: YE105_C0072.
* Glycine <=> L-Allothreonine. L-Allothreonine <=> Glycine + Acetaldehyde (R06171, EC 4.1.2.48). Catalysed by threonine aldolase: YE105_C2617.
* L-Allothreonine => L-2-Amino-3-oxobutanoic acid. L-Allothreonine + NADP+ <=> L-2-Amino-3-oxobutanoic acid + NADPH + H+ (R10851, EC 1.1.1.381). Catalysed by 3-hydroxy acid dehydrogenase / malonic semialdehyde reductase: YE105_C2178.
* L-Threonine => 2-Oxobutanoate. L-Threonine <=> 2-Oxobutanoate + Ammonia (R00996, EC 4.3.1.19). Catalysed by threonine dehydratase: YE105_C0364, YE105_C3895, YE105_C0150.
* L-Threonine => L-2-Amino-3-oxobutanoic acid. L-Threonine + NAD+ <=> L-2-Amino-3-oxobutanoic acid + NADH + H+ (R01465, EC 1.1.1.103). Catalysed by threonine 3-dehydrogenase: YE105_C0073.
* L-Serine <=> D-Serine (R00589, EC 5.1.1.10). Catalysed by amino-acid racemase: YE105_C2817.
* L-Serine => L-Cysteine. L-Serine + Hydrogen sulfide <=> L-Cysteine + H2O (R00891, EC 4.2.1.22). Catalysed by cystathionine beta-synthase: YE105_C2644.
* L-Serine => Phosphatidylserine. CDP-diacylglycerol + L-Serine <=> CMP + Phosphatidylserine (R01800, EC 2.7.8.8). Catalysed by CDP-diacylglycerol---serine O-phosphatidyltransferase: YE105_C1004.
* L-Serine => L-Tryptophan. L-Serine + Indoleglycerol phosphate <=> L-Tryptophan + D-Glyceraldehyde 3-phosphate + H2O (R02722, EC 4.2.1.20). Catalysed by tryptophan synthase alpha chain: YE105_C2260; tryptophan synthase beta chain: YE105_C2259.
* D-Glycerate <=> Hydroxypyruvate. D-Glycerate + NAD+ <=> Hydroxypyruvate + NADH + H+ (R01388, EC 1.1.1.81). Catalysed by glyoxylate/hydroxypyruvate/2-ketogluconate reductase: YE105_C3887; glyoxylate/hydroxypyruvate reductase: YE105_C1837.
* D-Glycerate <=> Hydroxypyruvate. D-Glycerate + NADP+ <=> Hydroxypyruvate + NADPH + H+ (R01392, EC 1.1.1.79, 1.1.1.81). Catalysed by glyoxylate/hydroxypyruvate/2-ketogluconate reductase: YE105_C3887; glyoxylate/hydroxypyruvate reductase: YE105_C1837.
* D-Glycerate => 2-Phospho-D-glycerate. D-Glycerate + ATP <=> 2-Phospho-D-glycerate + ADP (R08572, EC 2.7.1.165). Catalysed by glycerate 2-kinase: YE105_C0369.
* 2-Phospho-D-glycerate <=> 3-Phospho-D-glycerate (R01518, EC 5.4.2.11, 5.4.2.12). Catalysed by 2,3-bisphosphoglycerate-dependent phosphoglycerate mutase: YE105_C1314; 2,3-bisphosphoglycerate-independent phosphoglycerate mutase: YE105_C0078; 2,3-bisphosphoglycerate-dependent phosphoglycerate mutase: YE105_C0603.

## Modules complete in this genome
* Serine biosynthesis, glycerate-3P => serine (M00020)
* Cysteine biosynthesis, homocysteine + serine => cysteine (M00338)
* Threonine biosynthesis, aspartate => homoserine => threonine (M00018)
* Glycine cleavage system (M00621)
